# Carbon metabolism - Engelhardtia mirabilis
KEGG pathway pbap01200
Organism: Engelhardtia mirabilis (Prokaryotes > Bacteria > Planctomycetota > Engelhardtia)
Derived from the reference map by orthology, which does not show that the pathway is active here.
Only part of this genome's gene assignments is listed here.
Class: Pathway map

Glycolysis (Embden-Meyerhof pathway), glucose => pyruvate (module M00001, complete in this genome)
1) alpha-D-Glucose => alpha-D-Glucose 6-phosphate. ATP + alpha-D-Glucose <=> ADP + alpha-D-Glucose 6-phosphate (R01786, EC 2.7.1.2). Catalysed by glucokinase: glkA (Pla133_07120), glcK (Pla133_44060).
2) alpha-D-Glucose 6-phosphate <=> D-Fructose 6-phosphate (R13199, EC 5.3.1.9). Catalysed by glucose-6-phosphate isomerase: pgi (Pla133_42140).
3) D-Fructose 6-phosphate => D-Fructose 1,6-bisphosphate. ATP + D-Fructose 6-phosphate <=> ADP + D-Fructose 1,6-bisphosphate (R00756, EC 2.7.1.11). Catalysed by ATP-dependent phosphofructokinase / diphosphate-dependent phosphofructokinase: pfp (Pla133_37810).
4) D-Fructose 1,6-bisphosphate <=> Glycerone phosphate + D-Glyceraldehyde 3-phosphate (R01068, EC 4.1.2.13). Catalysed by fructose-bisphosphate aldolase, class I: fda (Pla133_04180).
5) Glycerone phosphate <=> D-Glyceraldehyde 3-phosphate. D-Glyceraldehyde 3-phosphate <=> Glycerone phosphate (R01015, EC 5.3.1.1). Catalysed by triosephosphate isomerase (TIM): Pla133_48210.
6) D-Glyceraldehyde 3-phosphate <=> 3-Phospho-D-glyceroyl phosphate. D-Glyceraldehyde 3-phosphate + Orthophosphate + NAD+ <=> 3-Phospho-D-glyceroyl phosphate + NADH + H+ (R01061, EC 1.2.1.12). Catalysed by glyceraldehyde 3-phosphate dehydrogenase (phosphorylating): gapA (Pla133_23050).
7) 3-Phospho-D-glyceroyl phosphate <=> 3-Phospho-D-glycerate. ATP + 3-Phospho-D-glycerate <=> ADP + 3-Phospho-D-glyceroyl phosphate (R01512, EC 2.7.2.3). Catalysed by phosphoglycerate kinase: pgk (Pla133_23060).
8) 3-Phospho-D-glycerate <=> 2-Phospho-D-glycerate. 2-Phospho-D-glycerate <=> 3-Phospho-D-glycerate (R01518, EC 5.4.2.12). Catalysed by 2,3-bisphosphoglycerate-independent phosphoglycerate mutase: gpmI (Pla133_44020).
9) 2-Phospho-D-glycerate <=> Phosphoenolpyruvate. 2-Phospho-D-glycerate <=> Phosphoenolpyruvate + H2O (R00658, EC 4.2.1.11). Catalysed by enolase 1/2/3: eno (Pla133_33190).
10) Phosphoenolpyruvate => Pyruvate. ATP + Pyruvate <=> ADP + Phosphoenolpyruvate (R00200, EC 2.7.1.40). Catalysed by pyruvate kinase: pyk (Pla133_44710).

Citrate cycle, second carbon oxidation, 2-oxoglutarate => oxaloacetate (module M00011, complete in this genome)
1) 2-Oxoglutarate + Enzyme N6-(lipoyl)lysine => [Dihydrolipoyllysine-residue succinyltransferase] S-succinyldihydrolipoyllysine. 2-Oxoglutarate + Thiamin diphosphate <=> 3-Carboxy-1-hydroxypropyl-ThPP + CO2 (R00621, EC 1.2.4.2). Catalysed by 2-oxoglutarate dehydrogenase E1 component: sucA (Pla133_21890). Then: 3-Carboxy-1-hydroxypropyl-ThPP + Enzyme N6-(lipoyl)lysine <=> [Dihydrolipoyllysine-residue succinyltransferase] S-succinyldihydrolipoyllysine + Thiamin diphosphate (R03316, EC 1.2.4.2). Catalysed by 2-oxoglutarate dehydrogenase E1 component: sucA. Alternatively: 2-Oxoglutarate + Enzyme N6-(lipoyl)lysine <=> [Dihydrolipoyllysine-residue succinyltransferase] S-succinyldihydrolipoyllysine + CO2 (R01700, EC 1.2.4.2). Catalysed by 2-oxoglutarate dehydrogenase E1 component: sucA.
2) [Dihydrolipoyllysine-residue succinyltransferase] S-succinyldihydrolipoyllysine => Succinyl-CoA + Enzyme N6-(dihydrolipoyl)lysine. Succinyl-CoA + Enzyme N6-(dihydrolipoyl)lysine <=> CoA + [Dihydrolipoyllysine-residue succinyltransferase] S-succinyldihydrolipoyllysine (R02570, EC 2.3.1.61). Catalysed by 2-oxoglutarate dehydrogenase E2 component (dihydrolipoamide succinyltransferase): sucB (Pla133_21880).
3) Enzyme N6-(dihydrolipoyl)lysine => Enzyme N6-(lipoyl)lysine. Enzyme N6-(dihydrolipoyl)lysine + NAD+ <=> Enzyme N6-(lipoyl)lysine + NADH + H+ (R07618, EC 1.8.1.4). Catalysed by dihydrolipoyl dehydrogenase: lpd (Pla133_12130), lpd3 (Pla133_21870), pdhD (Pla133_47070).
  Alternative to steps 1-2: 2-Oxoglutarate <=> Succinyl-CoA. 2 Reduced ferredoxin + Succinyl-CoA + CO2 + 2 H+ <=> 2 Oxidized ferredoxin + 2-Oxoglutarate + CoA (R01197, EC 1.2.7.11, 1.2.7.3). Catalysed by 2-oxoglutarate/2-oxoacid ferredoxin oxidoreductase subunit alpha: korA (Pla133_09120); 2-oxoglutarate/2-oxoacid ferredoxin oxidoreductase subunit beta: korB (Pla133_09130).
4) Succinyl-CoA <=> Succinate. ATP + Succinate + CoA <=> ADP + Orthophosphate + Succinyl-CoA (R00405, EC 6.2.1.5). Catalysed by succinyl-CoA synthetase alpha subunit: sucD (Pla133_22560); succinyl-CoA synthetase beta subunit: sucC (Pla133_22550).
5) Succinate <=> Fumarate. Quinone + Succinate <=> Hydroquinone + Fumarate (R02164, EC 1.3.5.1). Catalysed by succinate dehydrogenase flavoprotein subunit: frdA (Pla133_26360); succinate dehydrogenase iron-sulfur subunit: frdB (Pla133_26370).
6) Fumarate <=> (S)-Malate. (S)-Malate <=> Fumarate + H2O (R01082, EC 4.2.1.2). Catalysed by fumarate hydratase, class II: fumC (Pla133_22480).
7) (S)-Malate => Oxaloacetate. (S)-Malate + NAD+ <=> Oxaloacetate + NADH + H+ (R00342, EC 1.1.1.37). Catalysed by malate dehydrogenase: mdh_1 (Pla133_22470), mdh_2 (Pla133_30640). Alternatively: (S)-Malate + Quinone <=> Oxaloacetate + Hydroquinone (R00361, EC 1.1.5.4). Catalysed by malate dehydrogenase (quinone): mqo (Pla133_22490).

Pentose phosphate pathway, oxidative phase, glucose-6P => ribulose-5P (module M00006, complete in this genome)
1) beta-D-Glucose 6-phosphate => D-Glucono-1,5-lactone 6-phosphate. beta-D-Glucose 6-phosphate + NADP+ <=> D-Glucono-1,5-lactone 6-phosphate + NADPH + H+ (R02736, EC 1.1.1.363, 1.1.1.49). Catalysed by glucose-6-phosphate 1-dehydrogenase: zwf (Pla133_04210). Alternatively: beta-D-Glucose 6-phosphate + NAD+ <=> D-Glucono-1,5-lactone 6-phosphate + NADH + H+ (R10907, EC 1.1.1.363). Catalysed by glucose-6-phosphate 1-dehydrogenase: zwf.
2) D-Glucono-1,5-lactone 6-phosphate => 6-Phospho-D-gluconate. D-Glucono-1,5-lactone 6-phosphate + H2O <=> 6-Phospho-D-gluconate (R02035, EC 3.1.1.31). Catalysed by 6-phosphogluconolactonase: pgl_1 (Pla133_04220).
3) 6-Phospho-D-gluconate => D-Ribulose 5-phosphate. 6-Phospho-D-gluconate + NADP+ <=> D-Ribulose 5-phosphate + CO2 + NADPH + H+ (R01528, EC 1.1.1.44). Catalysed by 6-phosphogluconate dehydrogenase: gnd (Pla133_04230). Alternatively: 6-Phospho-D-gluconate + NAD+ <=> D-Ribulose 5-phosphate + CO2 + NADH + H+ (R10221, EC 1.1.1.343). Catalysed by 6-phosphogluconate dehydrogenase: gnd.

Glyoxylate cycle (module M00012, complete in this genome)
1) Acetyl-CoA + Oxaloacetate <=> Citrate. Citrate + CoA <=> Acetyl-CoA + H2O + Oxaloacetate (R00351, EC 2.3.3.5). Catalysed by 2-methylcitrate synthase: gltA_3 (Pla133_30330).
2) Citrate => cis-Aconitate. Citrate <=> cis-Aconitate + H2O (R01325, EC 4.2.1.3). Catalysed by aconitate hydratase A / 2-methylisocitrate dehydratase: acoA (Pla133_15900).
3) cis-Aconitate => Isocitrate. Isocitrate <=> cis-Aconitate + H2O (R01900, EC 4.2.1.3). Catalysed by aconitate hydratase A / 2-methylisocitrate dehydratase: acoA.
4) Isocitrate => Glyoxylate. Isocitrate <=> Succinate + Glyoxylate (R00479, EC 4.1.3.1). Catalysed by isocitrate/methylisocitrate lyase: icl (Pla133_42900).
5) Acetyl-CoA + Glyoxylate <=> (S)-Malate. (S)-Malate + CoA <=> Acetyl-CoA + H2O + Glyoxylate (R00472, EC 2.3.3.9). Catalysed by malate synthase: aceB (Pla133_42910).
6) (S)-Malate <=> Oxaloacetate. Reaction R00342 (mdh_1, mdh_2), as in step 7 of module M00011.

Glycine cleavage system (module M00621, complete in this genome)
1) Glycine + Lipoylprotein <=> [Protein]-S8-aminomethyldihydrolipoyllysine + CO2 (R03425, EC 1.4.4.2). Catalysed by glycine cleavage system P protein (glycine dehydrogenase): gcvP (Pla133_18860).
2) [Protein]-S8-aminomethyldihydrolipoyllysine + Tetrahydrofolate <=> Dihydrolipoylprotein + 5,10-Methylenetetrahydrofolate + Ammonia (R04125, EC 2.1.2.10). Catalysed by glycine cleavage system T protein (aminomethyltransferase): gcvT_2 (Pla133_37280).
3) Dihydrolipoylprotein => Lipoylprotein. Dihydrolipoylprotein + NAD+ <=> Lipoylprotein + NADH + H+ (R03815, EC 1.8.1.4). Catalysed by dihydrolipoyl dehydrogenase: lpd, lpd3, pdhD.
4) From the substrate of step 2: Glycine + Tetrahydrofolate => Ammonia + 5,10-Methylenetetrahydrofolate. Glycine + Tetrahydrofolate + NAD+ <=> 5,10-Methylenetetrahydrofolate + Ammonia + CO2 + NADH + H+ (R01221, EC 1.4.1.27). Catalysed by glycine cleavage system P protein (glycine dehydrogenase): gcvP; dihydrolipoyl dehydrogenase: lpd, lpd3, pdhD; glycine cleavage system T protein (aminomethyltransferase): gcvT_2; glycine cleavage system H protein: gcvH (Pla133_37290).

Citrate cycle, first carbon oxidation, oxaloacetate => 2-oxoglutarate (module M00010, complete in this genome)
1) Oxaloacetate + Acetyl-CoA <=> Citrate. Reaction R00351 (gltA_3), as in step 1 of module M00012.
2) Citrate => Isocitrate. Reaction R01325 (acoA), as in step 2 of module M00012. Then: Reaction R01900 (acoA), as in step 3 of module M00012. Alternatively: Citrate <=> Isocitrate (R01324, EC 4.2.1.3). Catalysed by aconitate hydratase A / 2-methylisocitrate dehydratase: acoA.
3) Isocitrate => 2-Oxoglutarate. Isocitrate + NADP+ <=> Oxalosuccinate + NADPH + H+ (R01899, EC 1.1.1.42). Catalysed by isocitrate dehydrogenase: icd_1 (Pla133_08920), icd_2 (Pla133_26810). Then: Oxalosuccinate <=> 2-Oxoglutarate + CO2 (R00268, EC 1.1.1.42). Catalysed by isocitrate dehydrogenase: icd_1, icd_2. Alternatively: Isocitrate + NADP+ <=> 2-Oxoglutarate + CO2 + NADPH + H+ (R00267, EC 1.1.1.42). Catalysed by isocitrate dehydrogenase: icd_1, icd_2.

Phosphate acetyltransferase-acetate kinase pathway, acetyl-CoA => acetate (module M00579, complete in this genome)
1) Acetyl-CoA <=> Acetyl phosphate. Acetyl-CoA + Orthophosphate <=> CoA + Acetyl phosphate (R00230, EC 2.3.1.8). Catalysed by phosphate acetyltransferase: eutD (Pla133_44850).
2) Acetyl phosphate <=> Acetate. ATP + Acetate <=> ADP + Acetyl phosphate (R00315, EC 2.7.2.1). Catalysed by acetate kinase: pduW (Pla133_03300).

Pentose phosphate pathway (Pentose phosphate cycle) (module M00004, partly present)
1) beta-D-Glucose 6-phosphate => D-Glucono-1,5-lactone 6-phosphate. Reaction R02736 (zwf), as in step 1 of module M00006. Alternatively: Reaction R10907 (zwf), as in step 1 of module M00006.
2) D-Glucono-1,5-lactone 6-phosphate => 6-Phospho-D-gluconate. Reaction R02035 (pgl_1), as in step 2 of module M00006.
3) 6-Phospho-D-gluconate => D-Ribulose 5-phosphate. Reaction R01528 (gnd), as in step 3 of module M00006. Alternatively: Reaction R10221 (gnd), as in step 3 of module M00006.
4) D-Ribulose 5-phosphate <=> D-Xylulose 5-phosphate (R01529, EC 5.1.3.1). Catalysed by ribulose-phosphate 3-epimerase: rpe (Pla133_23070).
5) From the product of step 3: D-Ribulose 5-phosphate <=> D-Ribose 5-phosphate. D-Ribose 5-phosphate <=> D-Ribulose 5-phosphate (R01056, EC 5.3.1.6). Catalysed by ribose 5-phosphate isomerase A: rpiA (Pla133_52130); ribose 5-phosphate isomerase B: rpiB (Pla133_01110).
6) D-Ribose 5-phosphate + D-Xylulose 5-phosphate <=> Sedoheptulose 7-phosphate + D-Glyceraldehyde 3-phosphate. Sedoheptulose 7-phosphate + D-Glyceraldehyde 3-phosphate <=> D-Ribose 5-phosphate + D-Xylulose 5-phosphate (R01641, EC 2.2.1.1). Catalysed by transketolase: tktB (Pla133_00910), tkt (Pla133_40810).
7) Sedoheptulose 7-phosphate + D-Glyceraldehyde 3-phosphate <=> D-Erythrose 4-phosphate + D-Fructose 6-phosphate. Reaction R08575.
8) D-Erythrose 4-phosphate + D-Xylulose 5-phosphate <=> D-Fructose 6-phosphate + D-Glyceraldehyde 3-phosphate. D-Fructose 6-phosphate + D-Glyceraldehyde 3-phosphate <=> D-Erythrose 4-phosphate + D-Xylulose 5-phosphate (R01067, EC 2.2.1.1). Catalysed by transketolase: tktB, tkt.
9) D-Fructose 6-phosphate <=> alpha-D-Glucose 6-phosphate. Reaction R13199 (pgi), as in step 2 of module M00001.
10) alpha-D-Glucose 6-phosphate <=> beta-D-Glucose 6-phosphate (R02739, EC 5.3.1.9). Catalysed by glucose-6-phosphate isomerase: pgi.

Reductive citrate cycle (Arnon-Buchanan cycle) (module M00173, partly present)
1) Acetyl-CoA <=> Pyruvate. 2 Reduced ferredoxin + Acetyl-CoA + CO2 + 2 H+ <=> 2 Oxidized ferredoxin + Pyruvate + CoA (R01196, EC 1.2.7.11). Catalysed by 2-oxoglutarate/2-oxoacid ferredoxin oxidoreductase subunit alpha: korA; 2-oxoglutarate/2-oxoacid ferredoxin oxidoreductase subunit beta: korB.
2) Pyruvate => Phosphoenolpyruvate. ATP + Pyruvate + Orthophosphate <=> AMP + Phosphoenolpyruvate + Diphosphate (R00206, EC 2.7.9.1). Catalysed by pyruvate, orthophosphate dikinase: ppdK (Pla133_20770).
3) Phosphoenolpyruvate => Oxaloacetate. Orthophosphate + Oxaloacetate <=> H2O + Phosphoenolpyruvate + CO2 (R00345, EC 4.1.1.31). Catalysed by phosphoenolpyruvate carboxylase: ppc (Pla133_32270).
  Alternative to steps 2-3: Pyruvate => Oxaloacetate. ATP + Pyruvate + HCO3- <=> ADP + Orthophosphate + Oxaloacetate (R00344, EC 6.4.1.1). Catalysed by pyruvate carboxylase subunit A: accC_2 (Pla133_40940).
4) Oxaloacetate <=> (S)-Malate. Reaction R00342 (mdh_1, mdh_2), as in step 7 of module M00011.
5) (S)-Malate <=> Fumarate. Reaction R01082 (fumC), as in step 6 of module M00011.
6) Fumarate <=> Succinate. Reaction R02164 (frdA, frdB), as in step 5 of module M00011.
7) Succinate <=> Succinyl-CoA. Reaction R00405 (sucD, sucC), as in step 4 of module M00011.
8) Succinyl-CoA <=> 2-Oxoglutarate. Reaction R01197 (korA, korB), as in the alternative to steps 1-2 of module M00011.
9) 2-Oxoglutarate <=> Isocitrate. Reaction R00267 (icd_1, icd_2), as in step 3 of module M00010.
10) Isocitrate => cis-Aconitate. Reaction R01900 (acoA), as in step 3 of module M00012.
11) cis-Aconitate => Citrate. Reaction R01325 (acoA), as in step 2 of module M00012.
12) Citrate => (3S)-Citryl-CoA. Reaction R01322.
13) (3S)-Citryl-CoA => Oxaloacetate + Acetyl-CoA. Reaction R00354.

Reductive pentose phosphate cycle (Calvin cycle) (module M00165, partly present)
1) CO2 + D-Ribulose 1,5-bisphosphate => 3-Phospho-D-glycerate. Reaction R00024.
2) 3-Phospho-D-glycerate <=> 3-Phospho-D-glyceroyl phosphate. Reaction R01512 (pgk), as in step 7 of module M00001.
3) 3-Phospho-D-glyceroyl phosphate <=> D-Glyceraldehyde 3-phosphate. Reaction R01061 (gapA), as in step 6 of module M00001.
4) D-Glyceraldehyde 3-phosphate <=> Glycerone phosphate. Reaction R01015 (Pla133_48210), as in step 5 of module M00001.
5) D-Glyceraldehyde 3-phosphate + Glycerone phosphate <=> D-Fructose 1,6-bisphosphate. Reaction R01068 (fda), as in step 4 of module M00001.
6) D-Fructose 1,6-bisphosphate => D-Fructose 6-phosphate. D-Fructose 1,6-bisphosphate + H2O <=> D-Fructose 6-phosphate + Orthophosphate (R00762, EC 3.1.3.11). Catalysed by fructose-1,6-bisphosphatase I: fbp_1 (Pla133_15780).
7) D-Fructose 6-phosphate + D-Glyceraldehyde 3-phosphate <=> D-Erythrose 4-phosphate + D-Xylulose 5-phosphate. Reaction R01067 (tktB, tkt), as in step 8 of module M00004.
8) D-Erythrose 4-phosphate + Glycerone phosphate => Sedoheptulose 1,7-bisphosphate. Sedoheptulose 1,7-bisphosphate <=> Glycerone phosphate + D-Erythrose 4-phosphate (R01829, EC 4.1.2.13). Catalysed by fructose-bisphosphate aldolase, class I: fda.
9) From the product of step 7: D-Erythrose 4-phosphate + D-Fructose 6-phosphate <=> Sedoheptulose 7-phosphate + D-Glyceraldehyde 3-phosphate. Reaction R08575.
10) From the product of step 8: Sedoheptulose 1,7-bisphosphate => Sedoheptulose 7-phosphate. Reaction R01845.
11) Sedoheptulose 7-phosphate + D-Glyceraldehyde 3-phosphate <=> D-Ribose 5-phosphate + D-Xylulose 5-phosphate. Reaction R01641 (tktB, tkt), as in step 6 of module M00004.
12) D-Ribose 5-phosphate <=> D-Ribulose 5-phosphate. Reaction R01056 (rpiA, rpiB), as in step 5 of module M00004.
13) From the product of step 11: D-Xylulose 5-phosphate <=> D-Ribulose 5-phosphate. Reaction R01529 (rpe), as in step 4 of module M00004.
14) D-Ribulose 5-phosphate => D-Ribulose 1,5-bisphosphate. Reaction R01523.

Formaldehyde assimilation, serine pathway (module M00346, partly present)
1) Glycine => L-Serine. 5,10-Methylenetetrahydrofolate + Glycine + H2O <=> Tetrahydrofolate + L-Serine (R00945, EC 2.1.2.1). Catalysed by glycine hydroxymethyltransferase: glyA (Pla133_25380).
2) L-Serine => Hydroxypyruvate. L-Serine + Glyoxylate <=> Hydroxypyruvate + Glycine (R00588, EC 2.6.1.45). Catalysed by alanine-glyoxylate transaminase / serine-glyoxylate transaminase / serine-pyruvate transaminase: pucG (Pla133_29200).
3) Hydroxypyruvate => D-Glycerate. Reaction R01388.
4) D-Glycerate => 2-Phospho-D-glycerate. Reaction R08572.
5) 2-Phospho-D-glycerate <=> Phosphoenolpyruvate. Reaction R00658 (eno), as in step 9 of module M00001.
6) Phosphoenolpyruvate => Oxaloacetate. Reaction R00345 (ppc), as in step 3 of module M00173.
7) Oxaloacetate <=> (S)-Malate. Reaction R00342 (mdh_1, mdh_2), as in step 7 of module M00011.
8) (S)-Malate => L-Malyl-CoA. Reaction R01256.
9) L-Malyl-CoA <=> Glyoxylate. Reaction R00473.
10) Glyoxylate => Glycine. Reaction R00588 (pucG), as in step 2 of module M00346.

Serine biosynthesis, glycerate-3P => serine (module M00020, partly present)
1) 3-Phospho-D-glycerate => 3-Phosphonooxypyruvate. 3-Phospho-D-glycerate + NAD+ <=> 3-Phosphonooxypyruvate + NADH + H+ (R01513, EC 1.1.1.95). Catalysed by D-3-phosphoglycerate dehydrogenase / 2-oxoglutarate reductase: serA (Pla133_34200).
2) 3-Phosphonooxypyruvate => O-Phospho-L-serine. Reaction R04173.
3) O-Phospho-L-serine => L-Serine. O-Phospho-L-serine + H2O <=> L-Serine + Orthophosphate (R00582, EC 3.1.3.3). Catalysed by phosphoserine phosphatase: serB_1 (Pla133_30610).

Further reactions
  Acetyl-CoA => Malonyl-CoA. ATP + Acetyl-CoA + HCO3- <=> ADP + Orthophosphate + Malonyl-CoA (R00742, EC 6.4.1.2). Catalysed by acetyl-CoA carboxylase, biotin carboxylase subunit: accC_1 (Pla133_24940), accC_3 (Pla133_42330); acetyl-CoA carboxylase carboxyl transferase subunit beta: accD (Pla133_23080); acetyl-CoA carboxylase biotin carboxyl carrier protein: accB_1 (Pla133_24930), accB_2 (Pla133_42350).
  3-Hydroxypropionyl-CoA => Propenoyl-CoA. 3-Hydroxypropionyl-CoA <=> Propenoyl-CoA + H2O (R03045, EC 4.2.1.17). Catalysed by 3-hydroxyacyl-CoA dehydrogenase / enoyl-CoA hydratase / 3-hydroxybutyryl-CoA epimerase: fadJ (Pla133_40800).
  Propanoyl-CoA => (S)-Methylmalonyl-CoA. ATP + Propanoyl-CoA + HCO3- <=> ADP + Orthophosphate + (S)-Methylmalonyl-CoA (R01859, EC 6.4.1.3). Catalysed by propionyl-CoA carboxylase beta subunit: accD5 (Pla133_40950).
  (R)-Methylmalonyl-CoA <=> Succinyl-CoA (R00833, EC 5.4.99.2). Catalysed by methylmalonyl-CoA mutase: mutB_1 (Pla133_26720), mutA (Pla133_26730).
  Crotonoyl-CoA <=> (S)-3-Hydroxybutanoyl-CoA. (S)-3-Hydroxybutanoyl-CoA <=> Crotonoyl-CoA + H2O (R03026, EC 4.2.1.150, 4.2.1.17). Catalysed by short-chain-enoyl-CoA hydratase: echA8_1 (Pla133_16290), echA8_2 (Pla133_40260); 3-hydroxyacyl-CoA dehydrogenase / enoyl-CoA hydratase / 3-hydroxybutyryl-CoA epimerase: fadJ.
  (S)-3-Hydroxybutanoyl-CoA <=> Acetoacetyl-CoA. (S)-3-Hydroxybutanoyl-CoA + NAD+ <=> Acetoacetyl-CoA + NADH + H+ (R01975, EC 1.1.1.35). Catalysed by 3-hydroxyacyl-CoA dehydrogenase / enoyl-CoA hydratase / 3-hydroxybutyryl-CoA epimerase: fadJ.
  Acetoacetyl-CoA <=> Acetyl-CoA. 2 Acetyl-CoA <=> CoA + Acetoacetyl-CoA (R00238, EC 2.3.1.9). Catalysed by acetyl-CoA C-acetyltransferase: thlA_1 (Pla133_16060), thlA_2 (Pla133_16250).
  Glyoxylate + L-Glutamate => 2-Oxoglutarate + Glycine. Glycine + 2-Oxoglutarate <=> Glyoxylate + L-Glutamate (R00372, EC 2.6.1.44). Catalysed by alanine-glyoxylate transaminase / serine-glyoxylate transaminase / serine-pyruvate transaminase: pucG.
  Glyoxylate => Glycine. L-Alanine + Glyoxylate <=> Pyruvate + Glycine (R00369, EC 2.6.1.44). Catalysed by alanine-glyoxylate transaminase / serine-glyoxylate transaminase / serine-pyruvate transaminase: pucG.
  Coenzyme M 7-mercaptoheptanoylthreonine-phosphate heterodisulfide => Coenzyme B + Coenzyme M. Coenzyme B + Coenzyme M + 2 Reduced ferredoxin + 2 CO2 + 2 H+ <=> Coenzyme M 7-mercaptoheptanoylthreonine-phosphate heterodisulfide + 2 Oxidized ferredoxin + 2 Formate (R11944, EC 1.8.98.6). Catalysed by formate dehydrogenase (coenzyme F420) alpha subunit: fdhF (Pla133_02470).
  Acetate => Acetyl-CoA. ATP + Acetate + CoA <=> AMP + Diphosphate + Acetyl-CoA (R00235, EC 6.2.1.1). Catalysed by acetyl-CoA synthetase: acsA (Pla133_05740).
  Formate + Tetrahydrofolate => 10-Formyltetrahydrofolate. Tetrahydrofolate + Formate + ATP <=> ADP + Orthophosphate + 10-Formyltetrahydrofolate (R00943, EC 6.3.4.3). Catalysed by formate--tetrahydrofolate ligase: fhs (Pla133_42160).
  10-Formyltetrahydrofolate => 5,10-Methenyltetrahydrofolate. 5,10-Methenyltetrahydrofolate + H2O <=> 10-Formyltetrahydrofolate + H+ (R01655, EC 3.5.4.9). Catalysed by methylenetetrahydrofolate dehydrogenase (NADP+) / methenyltetrahydrofolate cyclohydrolase: folD (Pla133_22640).
  5,10-Methenyltetrahydrofolate => 5,10-Methylenetetrahydrofolate. 5,10-Methylenetetrahydrofolate + NADP+ <=> 5,10-Methenyltetrahydrofolate + NADPH (R01220, EC 1.5.1.5). Catalysed by methylenetetrahydrofolate dehydrogenase (NADP+) / methenyltetrahydrofolate cyclohydrolase: folD.
  5,10-Methylenetetrahydrofolate => 5-Methyltetrahydrofolate. 5-Methyltetrahydrofolate + NAD+ <=> 5,10-Methylenetetrahydrofolate + NADH + H+ (R07168, EC 1.5.1.54). Catalysed by methylenetetrahydrofolate reductase (NADH): metF (Pla133_15650).
  Propanoyl-CoA => Propenoyl-CoA. Electron-transferring flavoprotein + Propanoyl-CoA <=> Reduced electron-transferring flavoprotein + Propenoyl-CoA (R04432, EC 1.3.8.1). Catalysed by butyryl-CoA dehydrogenase: acdA_1 (Pla133_16080), acdA_2 (Pla133_16100).
  Oxaloacetate => Phosphoenolpyruvate. ATP + Oxaloacetate <=> ADP + Phosphoenolpyruvate + CO2 (R00341, EC 4.1.1.49). Catalysed by phosphoenolpyruvate carboxykinase (ATP): pckA (Pla133_08480).
  O-Acetyl-L-serine + Hydrogen sulfide => L-Cysteine. O-Acetyl-L-serine + Hydrogen sulfide <=> L-Cysteine + Acetate (R00897, EC 2.5.1.47). Catalysed by cysteine synthase: cbs (Pla133_52270).
  D-Ribose 5-phosphate <=> 5-Phospho-alpha-D-ribose 1-diphosphate. ATP + D-Ribose 5-phosphate <=> AMP + 5-Phospho-alpha-D-ribose 1-diphosphate (R01049, EC 2.7.6.1). Catalysed by ribose-phosphate pyrophosphokinase: prs2 (Pla133_02980), prs (Pla133_40100).
  2-Oxoglutarate <=> L-Glutamate. L-Glutamate + NADP+ + H2O <=> 2-Oxoglutarate + Ammonia + NADPH + H+ (R00248, EC 1.4.1.3). Catalysed by glutamate dehydrogenase (NAD(P)+): gdhA_2 (Pla133_40320), rocG (Pla133_40330).
  (Z)-But-2-ene-1,2,3-tricarboxylate <=> (2S,3R)-3-Hydroxybutane-1,2,3-tricarboxylate. (2S,3R)-3-Hydroxybutane-1,2,3-tricarboxylate <=> (Z)-But-2-ene-1,2,3-tricarboxylate + H2O (R04425, EC 4.2.1.99). Catalysed by aconitate hydratase A / 2-methylisocitrate dehydratase: acoA.
  Pyruvate => Acetyl-CoA. Pyruvate + CoA + NAD+ <=> Acetyl-CoA + CO2 + NADH + H+ (R00209, EC 1.2.1.104). Catalysed by pyruvate dehydrogenase E1 component subunit alpha: Pla133_47090; pyruvate dehydrogenase E1 component: aceE (Pla133_21130); dihydrolipoyl dehydrogenase: lpd, lpd3, pdhD; pyruvate dehydrogenase E2 component (dihydrolipoyllysine-residue acetyltransferase): pdhC (Pla133_47100).
  Butanoyl-CoA => Crotonoyl-CoA. Butanoyl-CoA + FAD <=> FADH2 + Crotonoyl-CoA (R01175, EC 1.3.8.1). Catalysed by butyryl-CoA dehydrogenase: acdA_1, acdA_2.
  (S)-3-Hydroxybutanoyl-CoA <=> Acetoacetyl-CoA. (S)-3-Hydroxybutanoyl-CoA + NADP+ <=> Acetoacetyl-CoA + NADPH + H+ (R01976, EC 1.1.1.157). Catalysed by 3-hydroxybutyryl-CoA dehydrogenase: mmgB_1 (Pla133_16070), mmgB_2 (Pla133_16260), mmgB_3 (Pla133_44150).
  2-Oxoglutarate => Succinyl-CoA. 2-Oxoglutarate + CoA + NAD+ <=> Succinyl-CoA + CO2 + NADH + H+ (R08549, EC 1.2.1.105). Catalysed by 2-oxoglutarate dehydrogenase E1 component: sucA; dihydrolipoyl dehydrogenase: lpd, lpd3, pdhD; 2-oxoglutarate dehydrogenase E2 component (dihydrolipoamide succinyltransferase): sucB.
  alpha-D-Glucose 6-phosphate <=> beta-D-Fructose 6-phosphate (R02740, EC 5.3.1.9). Catalysed by glucose-6-phosphate isomerase: pgi.
  L-Serine => Ammonia + Pyruvate. L-Serine <=> Pyruvate + Ammonia (R00220, EC 4.3.1.19). Catalysed by threonine dehydratase: tdcB (Pla133_36960), psdht (Pla133_45680).
  Formate => CO2. Formate + Coenzyme F420 <=> CO2 + Reduced coenzyme F420 (R10797, EC 1.17.98.3). Catalysed by formate dehydrogenase (coenzyme F420) alpha subunit: fdhF.
  Formaldehyde => Formate. S-(Hydroxymethyl)glutathione + NAD+ <=> S-Formylglutathione + NADH + H+ (R06983, EC 1.1.1.284). Catalysed by S-(hydroxymethyl)glutathione dehydrogenase / alcohol dehydrogenase: flhA_1 (Pla133_34190).

Modules complete in this genome
  Citrate cycle, first carbon oxidation, oxaloacetate => 2-oxoglutarate (M00010)
  Citrate cycle, second carbon oxidation, 2-oxoglutarate => oxaloacetate (M00011)
  Glyoxylate cycle (M00012)
  Glycolysis, core module involving three-carbon compounds (M00002)
  PRPP biosynthesis, ribose-5P => PRPP (M00005)
  Pentose phosphate pathway, oxidative phase, glucose-6P => ribulose-5P (M00006)
  Glycolysis (Embden-Meyerhof pathway), glucose => pyruvate (M00001)
  Glycine cleavage system (M00621)
  Phosphate acetyltransferase-acetate kinase pathway, acetyl-CoA => acetate (M00579)
  CAM (Crassulacean acid metabolism), dark (M00168)
  Pyruvate oxidation, pyruvate => acetyl-CoA (M00307)
